Path2Models BMID000000142421: Synthesis and degradation of ketone bodies
Organism: Enterobacter aerogenes EA1509E
3 reactions and 5 genes.
The model assigns no subsystems; reactions are grouped by the KEGG pathway of their KEGG reaction, so a group may be only a fragment of its pathway. Arrows are two-way because the pipeline did not curate directions.

reaction | equation | compartment | EC | gene rule | PMID
(R)-3-Hydroxybutanoate:NAD+ oxidoreductase | (R)-3-hydroxybutanoate + NAD(+) <=> H(+) + NADH(2-) + acetoacetate | intracellular | 1.1.1.30 | ST548_p6670 | -
succinyl-CoA:acetoacetate CoA-transferase | acetoacetate + succinyl-CoA(5-) <=> acetoacetyl-CoA(4-) + succinate(2-) | intracellular | 2.8.3.5 | ST548_p6674 or ST548_p6675 | -
Acetyl-CoA:acetyl-CoA C-acetyltransferase | CoA + acetoacetyl-CoA(4-) <=> 2 acetyl-CoA(4-) | intracellular | 2.3.1.16, 2.3.1.9 | ST548_p3520 or ST548_p6673 | -

Genes: ST548_p3520, ST548_p6673, ST548_p6670, ST548_p6674, ST548_p6675